Pathway: Biosynthesis of amino acids - Bufo bufo (common toad)
KEGG pathway bbuf01230
Organism: Bufo bufo (common toad) (Eukaryotes > Animals > Amphibians > Anura)
Genes are placed on KEGG's reference pathway by orthology. The organism may not use every step.
Class: Pathway map

This map presents a modular architecture of the biosynthesis pathways of twenty amino acids, which may be viewed as consisting of the core part and its extensions. The core part is the KEGG module for conversion of three-carbon compounds from glyceraldehyde-3P to pyruvate, together with the pathways around serine and glycine. This KEGG module is the most conserved one in the KEGG MODULE database and is found in almost all the completely sequenced genomes. The extensions are the pathways containing the reaction modules RM001, RM033, RM032, and RM002 for biosynthesis of branched-chain amino acids (left) and basic amino acids (bottom), and the pathways for biosynthesis of histidine and aromatic amino acids (top right). It is interesting to note that the so-called essential amino acids that cannot be synthesized in human and other organisms generally appear in these extensions. Furthermore, the bottom extension of basic amino acids appears to be most divergent containing multiple pathways for lysine biosynthesis and multiple gene sets for arginine biosynthesis.

Glycolysis, core module involving three-carbon compounds (module M00002, complete in this genome)
(1) Glycerone phosphate <=> D-Glyceraldehyde 3-phosphate. D-Glyceraldehyde 3-phosphate <=> Glycerone phosphate (R01015, EC 5.3.1.1). Catalysed by triosephosphate isomerase (TIM): TPI1 (121004199).
(2) D-Glyceraldehyde 3-phosphate <=> 3-Phospho-D-glyceroyl phosphate. D-Glyceraldehyde 3-phosphate + Orthophosphate + NAD+ <=> 3-Phospho-D-glyceroyl phosphate + NADH + H+ (R01061, EC 1.2.1.12). Catalysed by glyceraldehyde 3-phosphate dehydrogenase (phosphorylating): GAPDH (121004906).
(3) 3-Phospho-D-glyceroyl phosphate <=> 3-Phospho-D-glycerate. ATP + 3-Phospho-D-glycerate <=> ADP + 3-Phospho-D-glyceroyl phosphate (R01512, EC 2.7.2.3). Catalysed by phosphoglycerate kinase: 120977372.
(4) 3-Phospho-D-glycerate <=> 2-Phospho-D-glycerate. 2-Phospho-D-glycerate <=> 3-Phospho-D-glycerate (R01518, EC 5.4.2.11). Catalysed by 2,3-bisphosphoglycerate-dependent phosphoglycerate mutase: PGAM2 (120986189), PGAM1 (121003429).
(5) 2-Phospho-D-glycerate <=> Phosphoenolpyruvate. 2-Phospho-D-glycerate <=> Phosphoenolpyruvate + H2O (R00658, EC 4.2.1.11). Catalysed by enolase 1/2/3: 120986650, 120990556, ENO1 (120997258); enolase 4: ENO4 (121004350).
(6) Phosphoenolpyruvate => Pyruvate. ATP + Pyruvate <=> ADP + Phosphoenolpyruvate (R00200, EC 2.7.1.40). Catalysed by pyruvate kinase: PKM (120985631).

Urea cycle (module M00029, complete in this genome)
(1) Ammonia => Carbamoyl phosphate. 2 ATP + Ammonia + CO2 + H2O <=> 2 ADP + Orthophosphate + Carbamoyl phosphate (R00149, EC 6.3.4.16). Catalysed by carbamoyl-phosphate synthase (ammonia): CPS1 (121007628).
(2) Carbamoyl phosphate + L-Ornithine => L-Citrulline. Carbamoyl phosphate + L-Ornithine <=> Orthophosphate + L-Citrulline (R01398, EC 2.1.3.3). Catalysed by ornithine carbamoyltransferase: OTC (120994904).
(3) L-Citrulline + L-Aspartate => N-(L-Arginino)succinate. ATP + L-Citrulline + L-Aspartate <=> AMP + Diphosphate + N-(L-Arginino)succinate (R01954, EC 6.3.4.5). Catalysed by argininosuccinate synthase: ASS1 (120977097).
(4) N-(L-Arginino)succinate => L-Arginine + Fumarate. N-(L-Arginino)succinate <=> Fumarate + L-Arginine (R01086, EC 4.3.2.1). Catalysed by argininosuccinate lyase: ASL (120995523).
(5) L-Arginine => L-Ornithine + Urea. L-Arginine + H2O <=> L-Ornithine + Urea (R00551, EC 3.5.3.1). Catalysed by arginase: ARG2 (120982007), ARG1 (120998493).

Pentose phosphate pathway, non-oxidative phase, fructose-6P => ribose-5P (module M00007, complete in this genome)
(1) D-Fructose 6-phosphate + D-Glyceraldehyde 3-phosphate <=> D-Erythrose 4-phosphate + D-Xylulose 5-phosphate (R01067, EC 2.2.1.1). Catalysed by transketolase: TKT (120978489), TKTL1 (121009590).
(2) D-Erythrose 4-phosphate + D-Fructose 6-phosphate <=> Sedoheptulose 7-phosphate + D-Glyceraldehyde 3-phosphate. Sedoheptulose 7-phosphate + D-Glyceraldehyde 3-phosphate <=> D-Erythrose 4-phosphate + D-Fructose 6-phosphate (R08575, EC 2.2.1.2). Catalysed by transaldolase: TALDO1 (120981008).
(3) Sedoheptulose 7-phosphate + D-Glyceraldehyde 3-phosphate <=> D-Ribose 5-phosphate + D-Xylulose 5-phosphate (R01641, EC 2.2.1.1). Catalysed by transketolase: TKT, TKTL1.
(4) D-Xylulose 5-phosphate <=> D-Ribulose 5-phosphate. D-Ribulose 5-phosphate <=> D-Xylulose 5-phosphate (R01529, EC 5.1.3.1). Catalysed by ribulose-phosphate 3-epimerase: RPE (121009060).
(5) D-Ribulose 5-phosphate <=> D-Ribose 5-phosphate. D-Ribose 5-phosphate <=> D-Ribulose 5-phosphate (R01056, EC 5.3.1.6). Catalysed by ribose 5-phosphate isomerase A: RPIA (120990445).

Citrate cycle, first carbon oxidation, oxaloacetate => 2-oxoglutarate (module M00010, complete in this genome)
(1) Oxaloacetate + Acetyl-CoA => Citrate. Citrate + CoA <=> Acetyl-CoA + H2O + Oxaloacetate (R00351, EC 2.3.3.1). Catalysed by citrate synthase: CS (120995979).
(2) Citrate => Isocitrate. Citrate <=> cis-Aconitate + H2O (R01325, EC 4.2.1.3). Catalysed by aconitate hydratase: ACO2 (120978616), ACO1 (120989262). Then: Isocitrate <=> cis-Aconitate + H2O (R01900, EC 4.2.1.3). Catalysed by aconitate hydratase: ACO2, ACO1. Alternatively: Citrate <=> Isocitrate (R01324, EC 4.2.1.3). Catalysed by aconitate hydratase: ACO2, ACO1.
(3) Isocitrate => 2-Oxoglutarate. Isocitrate + NADP+ <=> Oxalosuccinate + NADPH + H+ (R01899, EC 1.1.1.42). Catalysed by isocitrate dehydrogenase: IDH2 (120985913), IDH1 (121007694). Then: Oxalosuccinate <=> 2-Oxoglutarate + CO2 (R00268, EC 1.1.1.42). Catalysed by isocitrate dehydrogenase: IDH2, IDH1. Alternatively: Isocitrate + NADP+ <=> 2-Oxoglutarate + CO2 + NADPH + H+ (R00267, EC 1.1.1.42). Catalysed by isocitrate dehydrogenase: IDH2, IDH1. Alternatively: Isocitrate + NAD+ <=> 2-Oxoglutarate + CO2 + NADH + H+ (R00709, EC 1.1.1.41). Catalysed by isocitrate dehydrogenase (NAD+): IDH3G (120977691), IDH3A (120985608), IDH3B (120990561).

Proline biosynthesis, glutamate => proline (module M00015, complete in this genome)
(1) L-Glutamate => L-Glutamyl 5-phosphate. ATP + L-Glutamate <=> ADP + L-Glutamyl 5-phosphate (R00239, EC 2.7.2.11). Catalysed by delta-1-pyrroline-5-carboxylate synthetase: ALDH18A1 (121003836).
(2) L-Glutamyl 5-phosphate => L-Glutamate 5-semialdehyde. L-Glutamate 5-semialdehyde + Orthophosphate + NADP+ <=> L-Glutamyl 5-phosphate + NADPH + H+ (R03313, EC 1.2.1.41). Catalysed by delta-1-pyrroline-5-carboxylate synthetase: ALDH18A1.
(3) L-Glutamate 5-semialdehyde => (S)-1-Pyrroline-5-carboxylate. L-Glutamate 5-semialdehyde <=> (S)-1-Pyrroline-5-carboxylate + H2O (R03314). Non-enzymatic.
(4) (S)-1-Pyrroline-5-carboxylate => L-Proline. L-Proline + NADP+ <=> (S)-1-Pyrroline-5-carboxylate + NADPH + H+ (R01251, EC 1.5.1.2). Catalysed by pyrroline-5-carboxylate reductase: PYCR3 (121001541), PYCR1 (121003233).

Cysteine biosynthesis, homocysteine + serine => cysteine (module M00338, complete in this genome)
(1) L-Serine + L-Homocysteine => L-Cystathionine. L-Serine + L-Homocysteine <=> L-Cystathionine + H2O (R01290, EC 4.2.1.22). Catalysed by cystathionine beta-synthase: CBS (120994288).
(2) L-Cystathionine => L-Cysteine. L-Cystathionine + H2O <=> L-Cysteine + Ammonia + 2-Oxobutanoate (R01001, EC 4.4.1.1). Catalysed by cystathionine gamma-lyase: CTH (120978816).

Serine biosynthesis, glycerate-3P => serine (module M00020, partly present)
(1) 3-Phospho-D-glycerate <=> 3-Phosphonooxypyruvate. Reaction R01513. No gene is listed for this step.
(2) 3-Phosphonooxypyruvate <=> O-Phospho-L-serine. O-Phospho-L-serine + 2-Oxoglutarate <=> 3-Phosphonooxypyruvate + L-Glutamate (R04173, EC 2.6.1.52). Catalysed by phosphoserine aminotransferase: PSAT1 (120989133).
(3) O-Phospho-L-serine => L-Serine. O-Phospho-L-serine + H2O <=> L-Serine + Orthophosphate (R00582, EC 3.1.3.3). Catalysed by phosphoserine phosphatase: PSPH (120995536).

Further reactions
  3-Methyl-2-oxobutanoic acid <=> L-Valine. L-Valine + 2-Oxoglutarate <=> 3-Methyl-2-oxobutanoic acid + L-Glutamate (R01214, EC 2.6.1.42). Catalysed by branched-chain amino acid aminotransferase: 121003313, 121005018, 121005030.
  (S)-3-Methyl-2-oxopentanoic acid <=> L-Isoleucine. L-Isoleucine + 2-Oxoglutarate <=> (S)-3-Methyl-2-oxopentanoic acid + L-Glutamate (R02199, EC 2.6.1.42). Catalysed by branched-chain amino acid aminotransferase: 121003313, 121005018, 121005030.
  L-Homocysteine => L-Methionine. 5-Methyltetrahydrofolate + L-Homocysteine <=> Tetrahydrofolate + L-Methionine (R00946, EC 2.1.1.13). Catalysed by 5-methyltetrahydrofolate--homocysteine methyltransferase: MTR (120998784).
  L-Glutamate => N-Acetyl-L-glutamate. Acetyl-CoA + L-Glutamate <=> CoA + N-Acetyl-L-glutamate (R00259, EC 2.3.1.1). Catalysed by N-acetylglutamate synthase: NAGS (121003489).
  L-Threonine => 2-Oxobutanoate. L-Threonine <=> 2-Oxobutanoate + Ammonia (R00996, EC 4.3.1.19). Catalysed by threonine dehydratase: 121004016; L-serine/L-threonine ammonia-lyase: 120988878, SDSL (120988879).
  L-Methionine => S-Adenosyl-L-methionine. Orthophosphate + Diphosphate + S-Adenosyl-L-methionine <=> ATP + L-Methionine + H2O (R00177, EC 2.5.1.6). Catalysed by S-adenosylmethionine synthetase: MAT2B (120977108), MAT2A (120986143), MAT1A (121004419).
  N-Acetylornithine => L-Ornithine. N-Acetylornithine + H2O <=> Acetate + L-Ornithine (R00669, EC 3.5.1.14). Catalysed by aminoacylase: 120978633.
  D-Fructose 6-phosphate <=> D-Fructose 1,6-bisphosphate. ATP + D-Fructose 6-phosphate <=> ADP + D-Fructose 1,6-bisphosphate (R00756, EC 2.7.1.11). Catalysed by 6-phosphofructokinase 1: 120996147, PFKP (121002790), PFKL (121007425).
  D-Fructose 1,6-bisphosphate <=> D-Glyceraldehyde 3-phosphate. D-Fructose 1,6-bisphosphate <=> Glycerone phosphate + D-Glyceraldehyde 3-phosphate (R01068, EC 4.1.2.13). Catalysed by fructose-bisphosphate aldolase, class I: ALDOC (120994693), ALDOB (121004124), ALDOA (121007439).
  Phenylpyruvate => L-Phenylalanine. L-Phenylalanine + 2-Oxoglutarate <=> Phenylpyruvate + L-Glutamate (R00694, EC 2.6.1.1). Catalysed by aspartate aminotransferase, cytoplasmic: 120986342, GOT1 (121003055); aspartate aminotransferase, mitochondrial: GOT2 (120980742).
  3-(4-Hydroxyphenyl)pyruvate => L-Tyrosine. L-Tyrosine + 2-Oxoglutarate <=> 3-(4-Hydroxyphenyl)pyruvate + L-Glutamate (R00734, EC 2.6.1.1). Catalysed by aspartate aminotransferase, cytoplasmic: 120986342, GOT1; aspartate aminotransferase, mitochondrial: GOT2.
  D-Ribose 5-phosphate => 5-Phospho-alpha-D-ribose 1-diphosphate. ATP + D-Ribose 5-phosphate <=> AMP + 5-Phospho-alpha-D-ribose 1-diphosphate (R01049, EC 2.7.6.1). Catalysed by ribose-phosphate pyrophosphokinase: PRPS1 (120977668), PRPS2 (120995639).
  Pyruvate => Oxaloacetate. ATP + Pyruvate + HCO3- <=> ADP + Orthophosphate + Oxaloacetate (R00344, EC 6.4.1.1). Catalysed by pyruvate carboxylase: PC (120980896).
  L-Aspartate <=> Oxaloacetate. L-Aspartate + 2-Oxoglutarate <=> Oxaloacetate + L-Glutamate (R00355, EC 2.6.1.1). Catalysed by aspartate aminotransferase, cytoplasmic: 120986342, GOT1; aspartate aminotransferase, mitochondrial: GOT2.
  L-Aspartate => L-Asparagine. ATP + L-Aspartate + L-Glutamine + H2O <=> AMP + Diphosphate + L-Asparagine + L-Glutamate (R00578, EC 6.3.5.4). Catalysed by asparagine synthase (glutamine-hydrolysing): ASNS (121000650).
  L-Glutamate => L-Glutamine. ATP + L-Glutamate + Ammonia <=> ADP + Orthophosphate + L-Glutamine (R00253, EC 6.3.1.2). Catalysed by glutamine synthetase: GLUL (120978440), 121009384, 121009385.
  L-Threonine <=> Glycine. L-Threonine <=> Glycine + Acetaldehyde (R00751, EC 4.1.2.48). Catalysed by threonine aldolase: 121004979, 121005806.
  Glycine <=> L-Serine. 5,10-Methylenetetrahydrofolate + Glycine + H2O <=> Tetrahydrofolate + L-Serine (R00945, EC 2.1.2.1). Catalysed by glycine hydroxymethyltransferase: SHMT2 (120996050), SHMT1 (121007510).
  L-Serine => Pyruvate. L-Serine <=> Pyruvate + Ammonia (R00220, EC 4.3.1.17, 4.3.1.19). Catalysed by threonine dehydratase: 121004016; L-serine/L-threonine ammonia-lyase: 120988878, SDSL.
  2-Oxoglutarate <=> L-Glutamate. L-Alanine + 2-Oxoglutarate <=> Pyruvate + L-Glutamate (R00258, EC 2.6.1.2). Catalysed by alanine transaminase: GPT2 (120980393), GPT (121001936), 121001937.
  (S)-1-Pyrroline-5-carboxylate => L-Proline. L-Proline + NAD+ <=> (S)-1-Pyrroline-5-carboxylate + NADH + H+ (R01248, EC 1.5.1.2). Catalysed by pyrroline-5-carboxylate reductase: PYCR3, PYCR1.
  L-Phenylalanine => L-Tyrosine. Tetrahydrobiopterin + L-Phenylalanine + Oxygen <=> Dihydrobiopterin + L-Tyrosine + H2O (R01795, EC 1.14.16.1). Catalysed by phenylalanine-4-hydroxylase: PAH (120979197).
  L-Leucine <=> 4-Methyl-2-oxopentanoate. L-Leucine + 2-Oxoglutarate <=> 4-Methyl-2-oxopentanoate + L-Glutamate (R01090, EC 2.6.1.42). Catalysed by branched-chain amino acid aminotransferase: 121003313, 121005018, 121005030.

Modules complete in this genome
  Urea cycle (M00029)
  Cysteine biosynthesis, homocysteine + serine => cysteine (M00338)
  Citrate cycle, first carbon oxidation, oxaloacetate => 2-oxoglutarate (M00010)
  Glycolysis, core module involving three-carbon compounds (M00002)
  PRPP biosynthesis, ribose-5P => PRPP (M00005)
  Pentose phosphate pathway, non-oxidative phase, fructose-6P => ribose-5P (M00007)
  Proline biosynthesis, glutamate => proline (M00015)
  Arginine biosynthesis, ornithine => arginine (M00844)
